BiGGr 562_19642: Methylglyoxal Metabolism
Organism: Escherichia coli (genome 562.19642)
9 reactions and 11 genes.
The model file names no subsystems; reactions are grouped by the subsystem or pathway that their identifiers have in BiGG, VMH, KEGG or MetaCyc, so a group may be only a fragment of its pathway.

reaction | equation | compartment | EC | gene rule | PMID
MGSA: methylglyoxal synthase | glycerone phosphate(2-) => methylglyoxal + hydrogenphosphate | cytosol | 4.2.3.3 | KEBJDGKG_00980 | -
LGTHL: lactoylglutathione lyase | glutathionate(1-) + methylglyoxal => (R)-S-lactoylglutathionate(1-) | cytosol | 4.4.1.5 | KEBJDGKG_01711 | -
GLYOX: hydroxyacylglutathione hydrolase | water + (R)-S-lactoylglutathionate(1-) => glutathionate(1-) + hydron + (R)-lactate | cytosol | 3.1.2.6 | KEBJDGKG_00209 | -
ALR2: aldose reductase (methylglyoxal) | hydron + methylglyoxal + NADPH(4-) => hydroxyacetone + NADP(3-) | cytosol | 1.1.1, 1.1.1.- | KEBJDGKG_03243 or KEBJDGKG_00204 or KEBJDGKG_01835 or KEBJDGKG_03234 or KEBJDGKG_00297 | -
LALDO3: L-Lactaldehyde:NADP+ 1-oxidoreductase | hydron + methylglyoxal + NADPH(4-) => (S)-lactaldehyde + NADP(3-) | cytosol | 1.1.1.283, 1.2.1.49 | - | -
LALDO2x: D-Lactaldehyde:NAD+ 1-oxidoreductase | hydron + methylglyoxal + NADH(2-) => (R)-lactaldehyde + NAD(1-) | cytosol | 1.1.1.78, 1.1.1.79 | KEBJDGKG_04195 | -
ALR2x: aldose reductase (methylglyoxal) (nadh) | hydron + methylglyoxal + NADH(2-) => hydroxyacetone + NAD(1-) | cytosol | - | GAP | -
GLYOX3: glyoxalase III | water + methylglyoxal => hydron + (R)-lactate | cytosol | 4.2.1.130 | KEBJDGKG_02014 | -
AACTOOR: Aminoacetone:oxygen oxidoreductase(deaminating)(flavin-containing) | ammonioacetone + water + dioxygen => hydrogen peroxide + methylglyoxal + ammonium | cytosol | 1.4.3.21, 1.4.3.4, 1.4.3.6 | - | -